Exchange and demand reactions in Rhodotorula toruloides NP11
Subsystem of Rhodosporidium toruloides-GEM_v1.3.0 (ranaabarghout/kinGEMs), a genome-scale metabolic model of Rhodotorula toruloides NP11. It holds 297 reactions.

Boundary reactions, extracellular, leaves the system: (1->3)-beta-D-glucan; (R)-carnitine; (R)-lactate; (R)-pantothenate; (R,R)-2,3-butanediol; (S)-3-methyl-2-oxopentanoate; (S)-lactate; (S)-malate; 1-(sn-glycero-3-phospho)-1D-myo-inositol; 2'-deoxyadenosine; 2'-deoxyinosine; 2-isopropylmalate; 2-methylbutanal; 2-methylbutanol; 2-oxoglutarate; 2-phenylethanol; 3-methylbutanal; 4-aminobenzoate; 5-aminolevulinate; 5-formyltetrahydrofolic acid; 7,8-diaminononanoate; 8-amino-7-oxononanoate; 9H-xanthine; acetaldehyde; acetate; adenine; adenosine 3',5'-bismonophosphate; adenosine; allantoate; allantoin; trehalose; alpha-D-glucosamine 6-phosphate; biotin; carbon dioxide; citrate; cytidine; cytosine; D-arabinose; D-fructose; D-galacturonate; D-glucitol; D-mannose; D-ribose; D-xylose; decanoate; dTTP; episterol; ergosterol; ethanol; ethanolamine; fecosterol; FMN; formate; fumarate; gamma-aminobutyrate; glutathione disulfide; glutathione; L-glycine; glycolaldehyde; glyoxylate; guanine; guanosine; H+; hypoxanthine; indol-3-ylacetaldehyde; inosine; iron(2+); isoamyl acetate; isoamylol; isobutanol; isobutyl acetate; isobutyraldehyde; L-alanine; L-arabinitol; L-arabinose; L-arginine; L-asparagine; L-aspartate; L-cysteine; L-glucitol; L-glutamate; L-glutamine; L-histidine; L-homoserine; L-isoleucine; L-leucine; L-lysine; L-methionine; L-phenylalanine; L-proline; L-serine; L-sorbose; L-threonine; L-tryptophan; L-tyrosine; L-valine; lanosterol; maltose; myo-inositol; nicotinate; NMN; ornithine; oxaloacetate; palmitate; palmitoleate; pectin; phenylacetaldehyde; phosphate; potassium; putrescine; pyridoxine; pyruvate; riboflavin; S-adenosyl-L-methionine; S-methyl-L-methionine; sn-glycero-3-phosphocholine; sodium; spermidine; spermine; stearate; succinate; sucrose; sulphate; sulphite; taurine; TDP; thiamine; TMP; tryptophol; uracil; uridine; H2O; xylitol; zymosterol; 14-demethyllanosterol; butyrate; hexanoate; oleate; raffinose; melibiose.
Boundary reactions, extracellular, closed by default: ammonium; (1->3)-beta-D-glucan; (R)-carnitine; (R)-lactate; (R)-mevalonate; (R)-pantothenate; (R,R)-2,3-butanediol; (S)-3-methyl-2-oxopentanoate; (S)-lactate; (S)-malate; 1-(sn-glycero-3-phospho)-1D-myo-inositol; 2'-deoxyadenosine; 2'-deoxyinosine; 2-isopropylmalate; 2-methylbutanal; 2-methylbutanol; 2-oxoglutarate; 2-phenylethanol; 3-methylbutanal; 4-aminobenzoate; 5-aminolevulinate; 5-formyltetrahydrofolic acid; 7,8-diaminononanoate; 8-amino-7-oxononanoate; 9H-xanthine; acetaldehyde; acetate; adenine; adenosine 3',5'-bismonophosphate; adenosine; allantoate; allantoin; trehalose; alpha-D-glucosamine 6-phosphate; biotin; carbon dioxide; choline; citrate; cytidine; cytosine; D-arabinose; D-fructose; D-galactose; D-galacturonate; D-glucitol; D-mannose; D-ribose; D-xylose; decanoate; dTTP; episterol; ergosterol; ethanol; ethanolamine; ethyl acetate; fecosterol; FMN; formate; fumarate; gamma-aminobutyrate; glutathione disulfide; glutathione; glycerol; L-glycine; glycolaldehyde; glyoxylate; guanine; guanosine; hypoxanthine; indol-3-ylacetaldehyde; inosine; isoamyl acetate; isoamylol; isobutanol; isobutyl acetate; isobutyraldehyde; L-alanine; L-arabinitol; L-arabinose; L-arginine; L-asparagine; L-aspartate; L-cysteine; L-glucitol; L-glutamate; L-glutamine; L-histidine; L-homoserine; L-isoleucine; L-leucine; L-lysine; L-methionine; L-phenylalanine; L-proline; L-serine; L-sorbose; L-threonine; L-tryptophan; L-tyrosine; L-valine; lanosterol; maltose; myo-inositol; nicotinate; NMN; ornithine; oxaloacetate; palmitate; palmitoleate; pectin; phenylacetaldehyde; putrescine; pyridoxine; pyruvate; riboflavin; S-adenosyl-L-methionine; S-methyl-L-methionine; sn-glycero-3-phosphocholine; spermidine; spermine; stearate; succinate; sucrose; sulphite; taurine; TDP; thiamine; TMP; tryptophol; uracil; urea; uridine; xylitol; zymosterol; 14-demethyllanosterol; ergosta-5,7,22,24(28)-tetraen-3beta-ol; butyrate; hexanoate; oleate; raffinose; melibiose.
Boundary reactions, extracellular, enters the system: D-glucose; oxygen; urea; ammonium; D-glucose; H+; iron(2+); oxygen; phosphate; potassium; sodium; sulphate; H2O.
Boundary reactions, cytoplasm, leaves the system: biomass.
Boundary reactions, cytoplasm, closed by default: lipid backbone; lipid chain.